One subsystem of Path2Models BMID000000142048, a genome-scale metabolic model of Haemophilus influenzae (strain PittEE): 2 reactions and 2 genes.
The model assigns no subsystems; reactions are grouped by the KEGG pathway of their KEGG reaction, so a group may be only a fragment of its pathway. Arrows are two-way because the pipeline did not curate directions.

reaction | equation | compartment | EC | gene rule | PMID
L-tyrosine:2-oxoglutarate aminotransferase | 2-oxoglutarate + L-tyrosine zwitterion ⇌ 3-(4-hydroxyphenyl)pyruvate + L-glutamate | intracellular | 2.6.1.1, 2.6.1.5, 2.6.1.57, 2.6.1.9 | CGSHiEE_05750 or CGSHiEE_00640 | -
L-Tyrosine:oxygen oxidoreductase (deaminating) | H(+) + H2O + dioxygen + L-tyrosine zwitterion ⇌ H(+) + NH4(+) + 3-(4-hydroxyphenyl)pyruvate + hydrogen peroxide | intracellular | 1.4.3.2 | CGSHiEE_00640 or CGSHiEE_05750 | -

Subsystem: Isoquinoline alkaloid biosynthesis